AGORA2 Escherichia coli MS 182 1: Unassigned
Organism: Escherichia coli MS 182 1
5 reactions and 9 genes.

reaction | equation | compartment | EC | gene rule | PMID
Propanoate:CoA ligase (AMP-forming) irreversible | ATP + proton + Propionate => Propinol adenylate + Diphosphate | cytosol | - | HMPREF9548_RS12570 or WP_000078239.1 | -
Propinol Adenylate:Coa Ligase (AMP-Forming) Ec:6.2.1.17 Ec:6.2.1.1 | Propinol adenylate + Coenzyme A <=> AMP + proton + Propanoyl-CoA | cytosol | 6.2.1.17 | WP_000078239.1 or HMPREF9548_RS12570 | -
ATP:(R)-Glycerate 3-Phosphotransferase Ec:2.7.1.31 | ATP + D-glycerate => 3-Phospho-D-glycerate + ADP + proton | cytosol | 2.7.1.31 | (HMPREF9548_RS06695 or WP_001299416.1 or WP_001315307.1) or (HMPREF9548_RS21575 or HMPREF9548_RS11265 or WP_000789751.1) | -
Isocitrate:NADP+ Oxidoreductase (Decarboxylating) Ec:1.1.1.42 | Isocitrate + Nicotinamide adenine dinucleotide phosphate <=> oxalatosuccinate(3-) + proton + Nicotinamide adenine dinucleotide phosphate - reduced | cytosol | 1.1.1.42 | HMPREF9548_RS19305 | -
Oxalosuccinate:NADP+ Oxidoreductase (Decarboxylating) Ec:1.1.1.42 | oxalatosuccinate(3-) + proton => 2-Oxoglutarate + Carbon dioxide | cytosol | 1.1.1.42 | HMPREF9548_RS19305 | -